Cell Envelope Biosynthesis in an organism or community that the file does not name
Subsystem of Model Exported from COBRA Toolbox (LucaKristinas/msc-thesis-metabolism-to-ecology), a genome-scale metabolic model of an organism or community that the file does not name. It holds 102 reactions and 30 genes.

1. D-alanine-D-alanine ligase (reversible) (ALAALAr), EC 6.3.2.4
   ATP + 2 D-Alanine <-> ADP + H+ + Phosphate + D-Alanyl-D-alanine  (cytosol)
   Genes: G_I3242_01390
   Evidence: PMID 20805404, 4568761

2. UDP-N-acetylmuramoyl-L-alanyl-D-glutamyl-L-ornithyl-D-alanyl-D-alanine synthetase (gamma-glutamate) (UGODDS), EC 6.3.2.10
   ATP + UDP-N-acetylmuramoyl-L-alanyl-gamma-D-glutamyl-L-ornithine + D-Alanyl-D-alanine -> ADP + H+ + Phosphate + UDP-N-acetylmuramoyl-L-alanyl-gamma-D-glutamyl-L-ornithinyl-D-alanyl-D-alanine  (cytosol)
   Genes: G_I3242_06665

3. phospho-N-acetylmuramoyl-pentapeptide-transferase (gamma-glutamate) (PAPPT2_new), EC 2.7.8.13
   UDP-N-acetylmuramoyl-L-alanyl-gamma-D-glutamyl-L-ornithinyl-D-alanyl-D-alanine + Undecaprenyl phosphate -> Undecaprenyl-diphospho-N-acetylmuramoyl-L-alanyl-gamma-D-glutamyl-L-ornithinyl-D-alanyl-D-alanine + UMP  (cytosol)
   Genes: G_I3242_06660

4. UDP-N-acetylglucosamine-N-acetylmuramyl-(pentapeptide)pyrophosphoryl-undecaprenol N-acetylglucosamine transferase (UAGPT2_new), EC 2.4.1.227
   UDP-N-acetyl-D-glucosamine + Undecaprenyl-diphospho-N-acetylmuramoyl-L-alanyl-gamma-D-glutamyl-L-ornithinyl-D-alanyl-D-alanine -> H+ + Undecaprenyl-diphospho-N-acetylmuramoyl-(N-acetylglucosamine)-L-alanyl-gamma-D-glutamyl-L-onithinyl-D-alanyl-D-alanine + UDP  (cytosol)
   Genes: G_I3242_06645

5. UDP-N-acetylmuramate: L-alanine L-serine L-threonine ligase (ADP-forming) (tempname_new), EC 6.3.2.8
   4 ATP + 2 L-Alanine + L-Threonine + L-Serine + Undecaprenyl-diphospho-N-acetylmuramoyl-(N-acetylglucosamine)-L-alanyl-gamma-D-glutamyl-L-onithinyl-D-alanyl-D-alanine -> 4 ADP + 4 H+ + 4 Phosphate + Undecaprenyl-diphospho-N-acetylmuramoyl-(N-acetylglucosamine)-L-alanyl-gamma-D-glutamyl-L-ornithinyl(L-alanine-L-threonine-L-alanine-L-serine)D-alanyl-D-alanine  (cytosol)
   Genes: G_I3242_01715

6. Peptidoglycan subunit synthesis (PPTGS_BL), EC 2.4.1.129
   Undecaprenyl-diphospho-N-acetylmuramoyl-(N-acetylglucosamine)-L-alanyl-gamma-D-glutamyl-L-ornithinyl(L-alanine-L-threonine-L-alanine-L-serine)D-alanyl-D-alanine -> Undecaprenyl diphosphate + Peptidoglycan subunit (A3_beta)  (cytosol)
   Genes: G_I3242_06675
   Evidence: PMID 20805404, 4568761

7. undecaprenyl-diphosphatase (UDCPDP), EC 3.6.1.27
   H2O + Undecaprenyl diphosphate -> H+ + Phosphate + Undecaprenyl phosphate  (cytosol)
   Genes: G_I3242_05720

8. UDP-N-acetylglucosamine:undecaprenylphosphate N-acetylglucosamine -1-phosphate transferase (ACGAMT), EC 2.7.8.33
   UDP-N-acetyl-D-glucosamine + Undecaprenyl phosphate -> UMP + Undecaprenyl diphospho N-acetyl-glucosamine  (cytosol)
   Genes: G_I3242_08020

9. fatty-acid-CoA thioesterase (tetradecenoate) (FACOAE141), EC 3.1.2.-
   H2O + Tetradecenoyl-CoA (n-C14:1CoA) -> H+ + CoA + tetradecenoate (n-C14:1)  (cytosol)
   Genes: G_I3242_08195

10. fatty-acid-CoA thioesterase (octadecanoate) (FACOAE180), EC 3.1.2.-
   H2O + Stearoyl-CoA (n-C18:0CoA) -> H+ + CoA + octadecanoate (n-C18:0)  (cytosol)
   Genes: G_I3242_08195

11. fatty acid CoA ligase octadecanoate (FACOAL180), EC 6.2.1.3
   ATP + CoA + octadecanoate (n-C18:0) <-> AMP + Diphosphate + Stearoyl-CoA (n-C18:0CoA)  (cytosol)
   Genes: G_I3242_03945 or G_I3242_07885 or G_I3242_01810 or G_I3242_05935

12. beta-N-acetylhexosaminidase (CHTBNASE), EC 3.2.1.52
   H2O + Chitobiose -> 2 N-Acetyl-D-glucosamine  (cytosol)
   Genes: G_I3242_03050

13. phosphoglucosamine mutase (PGAMTi), EC 5.4.2.10
   D-Glucosamine 6-phosphate -> D-Glucosamine 1-phosphate  (cytosol)
   Genes: G_I3242_02195

14. glucosamine-1-phosphate N-acetyltransferase (G1PACT), EC 2.3.1.157
   Acetyl-CoA + D-Glucosamine 1-phosphate -> H+ + CoA + N-Acetyl-D-glucosamine 1-phosphate  (cytosol)
   Genes: G_I3242_03350

15. UDP-N-acetylglucosamine diphosphorylase (UAGDP), EC 2.7.7.23
   H+ + UTP + N-Acetyl-D-glucosamine 1-phosphate -> Diphosphate + UDP-N-acetyl-D-glucosamine  (cytosol)
   Genes: G_I3242_03350

16. UDP-N-acetylglucosamine 1-carboxyvinyltransferase (UAGCVT), EC 2.5.1.7
   Phosphoenolpyruvate + UDP-N-acetyl-D-glucosamine -> Phosphate + UDP-N-acetyl-3-O-(1-carboxyvinyl)-D-glucosamine  (cytosol)
   Genes: G_I3242_09215

17. UDP-N-acetylenolpyruvoylglucosamine reductase (UAPGR), EC 1.1.1.158
   H+ + NADPH + UDP-N-acetyl-3-O-(1-carboxyvinyl)-D-glucosamine -> NADP+ + UDP-N-acetylmuramate  (cytosol)
   Genes: G_I3242_08855

18. UDP-N-acetylmuramoyl-L-alanine synthetase (UAMAS), EC 6.3.2.8
   ATP + L-Alanine + UDP-N-acetylmuramate -> ADP + H+ + Phosphate + UDP-N-acetylmuramoyl-L-alanine  (cytosol)
   Genes: G_I3242_06640

19. UDP-N-acetylmuramoyl-L-alanyl-D-glutamate synthetase (UAMAGS), EC 6.3.2.9
   ATP + UDP-N-acetylmuramoyl-L-alanine + D-Glutamate -> ADP + H+ + Phosphate + UDP-N-acetylmuramoyl-L-alanyl-D-glutamate  (cytosol)
   Genes: G_I3242_06655

20. UDP-N-acetylmuramoyl-L-alanyl-D-glutamyl-L-ornithine ligase (gamma-glutamate) (UAAGOS), EC 6.3.2.13
   ATP + Ornithine + UDP-N-acetylmuramoyl-L-alanyl-D-glutamate -> ADP + H+ + Phosphate + UDP-N-acetylmuramoyl-L-alanyl-gamma-D-glutamyl-L-ornithine  (cytosol)
   Genes: G_I3242_06520

21. UDP-N-acetylglucosamine 2-epimerase (UAG2E), EC 5.1.3.14
   UDP-N-acetyl-D-glucosamine <-> UDP-N-acetyl-D-mannosamine  (cytosol)
   Genes: G_I3242_06585

22. glutamate racemase (GLUR), EC 5.1.1.3
   D-Glutamate <-> L-Glutamate  (cytosol)
   Genes: G_I3242_07115

23. Acyl-[acyl-carrier-protein]:malonyl-[acyl-carrier-protein] C-acyltransferase (decarboxylating) (KAS14), EC 2.3.1.-, 2.3.1.179, 2.3.1.180
   H+ + Acetyl-ACP + Malonyl-[acyl-carrier protein] -> CO2 + acyl carrier protein + Acetoacetyl-ACP  (cytosol)
   Genes: G_I3242_09035

24. acyl-[acyl-carrier-protein] synthetase (iso-C14:0) (AACPS_fa1), EC 6.2.1.20
   ATP + Fatty acid (Iso-C14:0) + acyl carrier protein -> AMP + Diphosphate + Fatty acid-ACP (Iso-C14:0ACP)  (cytosol)
   Genes: G_I3242_09035

25. 3-oxoacyl-[acyl-carrier-protein] reductase (n-C4:0) (3OAR40), EC 1.1.1.100
   H+ + NADPH + Acetoacetyl-ACP <-> NADP+ + (3R)-3-Hydroxyacyl-[acyl-carrier protein]  (cytosol)
   Genes: G_I3242_00660 or G_I3242_09035

26. 3-hydroxyacyl-[acyl-carrier-protein] dehydratase (n-C4:0) (3HAD40), EC 4.2.1.58
   (3R)-3-Hydroxyacyl-[acyl-carrier protein] -> H2O + But-2-enoyl-[acyl-carrier protein]  (cytosol)
   Genes: G_I3242_09035

27. enoyl-[acyl-carrier-protein] reductase (NADH) (n-C4:0) (EAR40x), EC 1.3.1.9
   H+ + NADH + But-2-enoyl-[acyl-carrier protein] -> NAD+ + Butyryl-ACP (n-C4:0ACP)  (cytosol)
   Genes: G_I3242_09035

28. 3-oxoacyl-[acyl-carrier-protein] synthase (n-C6:0) (3OAS60), EC 2.3.1.41
   H+ + Malonyl-[acyl-carrier protein] + Butyryl-ACP (n-C4:0ACP) -> CO2 + acyl carrier protein + 3-Oxohexanoyl-[acyl-carrier protein]  (cytosol)
   Genes: G_I3242_09035

29. 3-oxoacyl-[acyl-carrier-protein] reductase (n-C6:0) (3OAR60), EC 1.1.1.100
   H+ + NADPH + 3-Oxohexanoyl-[acyl-carrier protein] <-> NADP+ + (R)-3-Hydroxyhexanoyl-[acyl-carrier protein]  (cytosol)
   Genes: G_I3242_00660 or G_I3242_09035

30. 3-hydroxyacyl-[acyl-carrier-protein] dehydratase (n-C6:0) (3HAD60), EC 4.2.1.58
   (R)-3-Hydroxyhexanoyl-[acyl-carrier protein] -> H2O + trans-Hex-2-enoyl-[acyl-carrier protein]  (cytosol)
   Genes: G_I3242_09035

31. enoyl-[acyl-carrier-protein] reductase (NADH) (n-C6:0) (EAR60x), EC 1.3.1.9
   H+ + NADH + trans-Hex-2-enoyl-[acyl-carrier protein] -> NAD+ + Hexanoyl-ACP (n-C6:0ACP)  (cytosol)
   Genes: G_I3242_09035

32. 3-oxoacyl-[acyl-carrier-protein] synthase (n-C8:0) (3OAS80), EC 2.3.1.41
   H+ + Malonyl-[acyl-carrier protein] + Hexanoyl-ACP (n-C6:0ACP) -> CO2 + acyl carrier protein + 3-Oxooctanoyl-[acyl-carrier protein]  (cytosol)
   Genes: G_I3242_09035

33. 3-oxoacyl-[acyl-carrier-protein] reductase (n-C8:0) (3OAR80), EC 1.1.1.100
   H+ + NADPH + 3-Oxooctanoyl-[acyl-carrier protein] <-> NADP+ + (R)-3-Hydroxyoctanoyl-[acyl-carrier protein]  (cytosol)
   Genes: G_I3242_00660 or G_I3242_09035

34. 3-hydroxyacyl-[acyl-carrier-protein] dehydratase (n-C8:0) (3HAD80), EC 4.2.1.58
   (R)-3-Hydroxyoctanoyl-[acyl-carrier protein] -> H2O + trans-Oct-2-enoyl-[acyl-carrier protein]  (cytosol)
   Genes: G_I3242_09035

35. enoyl-[acyl-carrier-protein] reductase (NADH) (n-C8:0) (EAR80x), EC 1.3.1.9
   H+ + NADH + trans-Oct-2-enoyl-[acyl-carrier protein] -> NAD+ + Octanoyl-ACP (n-C8:0ACP)  (cytosol)
   Genes: G_I3242_09035

36. 3-oxoacyl-[acyl-carrier-protein] synthase (n-C10:0) (3OAS100), EC 2.3.1.41
   H+ + Malonyl-[acyl-carrier protein] + Octanoyl-ACP (n-C8:0ACP) -> CO2 + acyl carrier protein + 3-Oxodecanoyl-[acyl-carrier protein]  (cytosol)
   Genes: G_I3242_09035

37. 3-oxoacyl-[acyl-carrier-protein] reductase (n-C10:0) (3OAR100), EC 1.1.1.100
   H+ + NADPH + 3-Oxodecanoyl-[acyl-carrier protein] <-> NADP+ + (R)-3-Hydroxydecanoyl-[acyl-carrier protein]  (cytosol)
   Genes: G_I3242_00660 or G_I3242_09035

38. 3-hydroxyacyl-[acyl-carrier-protein] dehydratase (n-C10:0) (3HAD100), EC 4.2.1.60
   (R)-3-Hydroxydecanoyl-[acyl-carrier protein] -> H2O + trans-Dec-2-enoyl-[acyl-carrier protein]  (cytosol)
   Genes: G_I3242_09035

39. trans-2-decenoyl-ACP isomerase (T2DECAI), EC 2.3.1.41
   trans-Dec-2-enoyl-[acyl-carrier protein] <-> cis-dec-3-enoyl-[acyl-carrier protein] (n-C10:1)  (cytosol)
   Genes: G_I3242_09035

40. 3-oxoacyl-[acyl-carrier-protein] synthase (n-C12:1) (3OAS121), EC 2.3.1.41
   H+ + Malonyl-[acyl-carrier protein] + cis-dec-3-enoyl-[acyl-carrier protein] (n-C10:1) -> CO2 + acyl carrier protein + 3-oxo-cis-dodec-5-enoyl-[acyl-carrier protein]  (cytosol)
   Genes: G_I3242_09035

41. 3-oxoacyl-[acyl-carrier-protein] reductase (n-C12:1) (3OAR121), EC 1.1.1.100
   H+ + NADPH + 3-oxo-cis-dodec-5-enoyl-[acyl-carrier protein] -> NADP+ + (R)-3-hydroxy-cis-dodec-5-enoyl-[acyl-carrier protein]  (cytosol)
   Genes: G_I3242_00660 or G_I3242_09035

42. 3-hydroxyacyl-[acyl-carrier-protein] dehydratase (n-C12:1) (3HAD121), EC 4.2.1.61
   (R)-3-hydroxy-cis-dodec-5-enoyl-[acyl-carrier protein] -> H2O + trans-3-cis-5-dodecenoyl-[acyl-carrier protein]  (cytosol)
   Genes: G_I3242_09035

43. enoyl-[acyl-carrier-protein] reductase (NADH) (n-C12:1) (EAR121x), EC 1.3.1.9
   H+ + NADH + trans-3-cis-5-dodecenoyl-[acyl-carrier protein] -> NAD+ + cis-dodec-5-enoyl-[acyl-carrier protein] (n-C12:1)  (cytosol)
   Genes: G_I3242_09035

44. 3-oxoacyl-[acyl-carrier-protein] synthase (n-C14:1) (3OAS141), EC 2.3.1.41
   H+ + Malonyl-[acyl-carrier protein] + cis-dodec-5-enoyl-[acyl-carrier protein] (n-C12:1) -> CO2 + acyl carrier protein + 3-oxo-cis-myristol-7-eoyl-[acyl-carrier protein]  (cytosol)
   Genes: G_I3242_09035

45. 3-oxoacyl-[acyl-carrier-protein] reductase (n-C14:1) (3OAR141), EC 1.1.1.100
   H+ + NADPH + 3-oxo-cis-myristol-7-eoyl-[acyl-carrier protein] -> NADP+ + (R)-3-hydroxy-cis-myristol-7-eoyl-[acyl-carrier protein]  (cytosol)
   Genes: G_I3242_00660 or G_I3242_09035

46. 3-hydroxyacyl-[acyl-carrier-protein] dehydratase (n-C14:1) (3HAD141), EC 4.2.1.61
   (R)-3-hydroxy-cis-myristol-7-eoyl-[acyl-carrier protein] -> H2O + trans-3-cis-7-myristoleoyl-[acyl-carrier protein]  (cytosol)
   Genes: G_I3242_09035

47. enoyl-[acyl-carrier-protein] reductase (NADH) (n-C14:1) (EAR141x), EC 1.3.1.9
   H+ + NADH + trans-3-cis-7-myristoleoyl-[acyl-carrier protein] -> NAD+ + cis-tetradec-7-enoyl-[acyl-carrier protein] (n-C14:1)  (cytosol)
   Genes: G_I3242_09035

48. 3-oxoacyl-[acyl-carrier-protein] synthase (n-C16:1) (3OAS161), EC 2.3.1.41
   H+ + Malonyl-[acyl-carrier protein] + cis-tetradec-7-enoyl-[acyl-carrier protein] (n-C14:1) -> CO2 + acyl carrier protein + 3-oxo-cis-palm-9-eoyl-[acyl-carrier protein]  (cytosol)
   Genes: G_I3242_09035

49. 3-oxoacyl-[acyl-carrier-protein] reductase (n-C16:1) (3OAR161), EC 1.1.1.100
   H+ + NADPH + 3-oxo-cis-palm-9-eoyl-[acyl-carrier protein] -> NADP+ + (R)-3-hydroxy-cis-palm-9-eoyl-[acyl-carrier protein]  (cytosol)
   Genes: G_I3242_00660 or G_I3242_09035

50. 3-hydroxyacyl-[acyl-carrier-protein] dehydratase (n-C16:1) (3HAD161), EC 4.2.1.61
   (R)-3-hydroxy-cis-palm-9-eoyl-[acyl-carrier protein] -> H2O + trans-3-cis-9-palmitoleoyl-[acyl-carrier protein]  (cytosol)
   Genes: G_I3242_09035

51. enoyl-[acyl-carrier-protein] reductase (NADH) (n-C16:1) (EAR161x), EC 1.3.1.9
   H+ + NADH + trans-3-cis-9-palmitoleoyl-[acyl-carrier protein] -> NAD+ + cis-hexadec-9-enoyl-[acyl-carrier protein] (n-C16:1)  (cytosol)
   Genes: G_I3242_09035

52. 3-oxoacyl-[acyl-carrier-protein] synthase (n-C18:1) (3OAS181), EC 2.3.1.41
   H+ + Malonyl-[acyl-carrier protein] + cis-hexadec-9-enoyl-[acyl-carrier protein] (n-C16:1) -> CO2 + acyl carrier protein + 3-oxo-cis-vacc-11-enoyl-[acyl-carrier protein]  (cytosol)
   Genes: G_I3242_09035

53. 3-oxoacyl-[acyl-carrier-protein] reductase (n-C18:1) (3OAR181), EC 1.1.1.100
   H+ + NADPH + 3-oxo-cis-vacc-11-enoyl-[acyl-carrier protein] -> NADP+ + (R)-3-hydroxy-cis-vacc-11-enoyl-[acyl-carrier protein]  (cytosol)
   Genes: G_I3242_00660 or G_I3242_09035

54. 3-hydroxyacyl-[acyl-carrier-protein] dehydratase (n-C18:1) (3HAD181), EC 4.2.1.61
   (R)-3-hydroxy-cis-vacc-11-enoyl-[acyl-carrier protein] -> H2O + trans-3-cis-11-vacceoyl-[acyl-carrier protein]  (cytosol)
   Genes: G_I3242_09035

55. enoyl-[acyl-carrier-protein] reductase (NADH) (n-C18:1) (EAR181x), EC 1.3.1.9
   H+ + NADH + trans-3-cis-11-vacceoyl-[acyl-carrier protein] -> NAD+ + cis-octadec-11-enoyl-[acyl-carrier protein] (n-C18:1)  (cytosol)
   Genes: G_I3242_09035

56. cyclopropane fatty acid synthase (c19) (CFAS_181), EC 2.1.1.79
   S-Adenosyl-L-methionine + cis-octadec-11-enoyl-[acyl-carrier protein] (n-C18:1) -> H+ + S-Adenosyl-L-homocysteine + Cyclopropane (19:0) fatty acid  (cytosol)
   Genes: G_I3242_08270
   Evidence: PMID 25683664, 20113481

57. enoyl-[acyl-carrier-protein] reductase (NADPH) (n-C18:1) (EAR181y), EC 1.3.1.10
   H+ + NADPH + trans-3-cis-11-vacceoyl-[acyl-carrier protein] -> NADP+ + cis-octadec-11-enoyl-[acyl-carrier protein] (n-C18:1)  (cytosol)
   Genes: G_I3242_09035

58. enoyl-[acyl-carrier-protein] reductase (NADPH) (n-C16:1) (EAR161y), EC 1.3.1.10
   H+ + NADPH + trans-3-cis-9-palmitoleoyl-[acyl-carrier protein] -> NADP+ + cis-hexadec-9-enoyl-[acyl-carrier protein] (n-C16:1)  (cytosol)
   Genes: G_I3242_09035

59. enoyl-[acyl-carrier-protein] reductase (NADPH) (n-C14:1) (EAR141y), EC 1.3.1.10
   H+ + NADPH + trans-3-cis-7-myristoleoyl-[acyl-carrier protein] -> NADP+ + cis-tetradec-7-enoyl-[acyl-carrier protein] (n-C14:1)  (cytosol)
   Genes: G_I3242_09035

60. enoyl-[acyl-carrier-protein] reductase (NADPH) (n-C12:1) (EAR121y), EC 1.3.1.10
   H+ + NADPH + trans-3-cis-5-dodecenoyl-[acyl-carrier protein] -> NADP+ + cis-dodec-5-enoyl-[acyl-carrier protein] (n-C12:1)  (cytosol)
   Genes: G_I3242_09035

61. enoyl-[acyl-carrier-protein] reductase (NADH) (n-C10:0) (EAR100x), EC 1.3.1.9
   H+ + NADH + trans-Dec-2-enoyl-[acyl-carrier protein] -> NAD+ + Decanoyl-ACP (n-C10:0ACP)  (cytosol)
   Genes: G_I3242_09035

62. 3-oxoacyl-[acyl-carrier-protein] synthase (n-C12:0) (3OAS120), EC 2.3.1.41
   H+ + Malonyl-[acyl-carrier protein] + Decanoyl-ACP (n-C10:0ACP) -> CO2 + acyl carrier protein + 3-Oxododecanoyl-[acyl-carrier protein]  (cytosol)
   Genes: G_I3242_09035

63. 3-oxoacyl-[acyl-carrier-protein] reductase (n-C12:0) (3OAR120), EC 1.1.1.100
   H+ + NADPH + 3-Oxododecanoyl-[acyl-carrier protein] <-> NADP+ + (R)-3-Hydroxydodecanoyl-[acyl-carrier protein]  (cytosol)
   Genes: G_I3242_00660 or G_I3242_09035

64. 3-hydroxyacyl-[acyl-carrier-protein] dehydratase (n-C12:0) (3HAD120), EC 4.2.1.61
   (R)-3-Hydroxydodecanoyl-[acyl-carrier protein] -> H2O + trans-Dodec-2-enoyl-[acyl-carrier protein]  (cytosol)
   Genes: G_I3242_09035

65. enoyl-[acyl-carrier-protein] reductase (NADH) (n-C12:0) (EAR120x), EC 1.3.1.9
   H+ + NADH + trans-Dodec-2-enoyl-[acyl-carrier protein] -> NAD+ + Dodecanoyl-ACP (n-C12:0ACP)  (cytosol)
   Genes: G_I3242_09035

66. 3-oxoacyl-[acyl-carrier-protein] synthase (n-C14:0) (3OAS140), EC 2.3.1.41
   H+ + Malonyl-[acyl-carrier protein] + Dodecanoyl-ACP (n-C12:0ACP) -> CO2 + acyl carrier protein + 3-Oxotetradecanoyl-[acyl-carrier protein]  (cytosol)
   Genes: G_I3242_09035

67. 3-oxoacyl-[acyl-carrier-protein] reductase (n-C14:0) (3OAR140), EC 1.1.1.100
   H+ + NADPH + 3-Oxotetradecanoyl-[acyl-carrier protein] <-> NADP+ + (R)-3-Hydroxytetradecanoyl-[acyl-carrier protein]  (cytosol)
   Genes: G_I3242_00660 or G_I3242_09035

68. 3-hydroxyacyl-[acyl-carrier-protein] dehydratase (n-C14:0) (3HAD140), EC 4.2.1.61
   (R)-3-Hydroxytetradecanoyl-[acyl-carrier protein] -> H2O + trans-Tetradec-2-enoyl-[acyl-carrier protein]  (cytosol)
   Genes: G_I3242_09035

69. enoyl-[acyl-carrier-protein] reductase (NADH) (n-C14:0) (EAR140x), EC 1.3.1.9
   H+ + NADH + trans-Tetradec-2-enoyl-[acyl-carrier protein] -> NAD+ + Myristoyl-ACP (n-C14:0ACP)  (cytosol)
   Genes: G_I3242_09035

70. 3-oxoacyl-[acyl-carrier-protein] synthase (n-C16:0) (3OAS160), EC 2.3.1.41
   H+ + Malonyl-[acyl-carrier protein] + Myristoyl-ACP (n-C14:0ACP) -> CO2 + acyl carrier protein + 3-Oxohexadecanoyl-[acyl-carrier protein]  (cytosol)
   Genes: G_I3242_09035

71. 3-oxoacyl-[acyl-carrier-protein] reductase (n-C16:0) (3OAR160), EC 1.1.1.100
   H+ + NADPH + 3-Oxohexadecanoyl-[acyl-carrier protein] <-> NADP+ + R-3-hydroxypalmitoyl-[acyl-carrier protein]  (cytosol)
   Genes: G_I3242_00660 or G_I3242_09035

72. 3-hydroxyacyl-[acyl-carrier-protein] dehydratase (n-C16:0) (3HAD160), EC 4.2.1.61
   R-3-hydroxypalmitoyl-[acyl-carrier protein] -> H2O + trans-Hexadec-2-enoyl-[acyl-carrier protein]  (cytosol)
   Genes: G_I3242_09035

73. enoyl-[acyl-carrier-protein] reductase (NADH) (n-C16:0) (EAR160x), EC 1.3.1.9
   H+ + NADH + trans-Hexadec-2-enoyl-[acyl-carrier protein] -> NAD+ + Palmitoyl-ACP (n-C16:0ACP)  (cytosol)
   Genes: G_I3242_09035

74. 3-oxoacyl-[acyl-carrier-protein] synthase (n-C18:0) (3OAS180), EC 2.3.1.41
   H+ + Malonyl-[acyl-carrier protein] + Palmitoyl-ACP (n-C16:0ACP) -> CO2 + acyl carrier protein + 3-Oxooctadecanoyl-[acyl-carrier protein]  (cytosol)
   Genes: G_I3242_09035

75. 3-oxoacyl-[acyl-carrier-protein] reductase (n-C18:0) (3OAR180), EC 1.1.1.100
   H+ + NADPH + 3-Oxooctadecanoyl-[acyl-carrier protein] <-> NADP+ + (R)-3-Hydroxyoctadecanoyl-[acyl-carrier protein]  (cytosol)
   Genes: G_I3242_00660 or G_I3242_09035

76. 3-hydroxyacyl-[acyl-carrier-protein] dehydratase (n-C18:0) (3HAD180), EC 4.2.1.61
   (R)-3-Hydroxyoctadecanoyl-[acyl-carrier protein] -> H2O + trans-octadec-2-enoyl-[acyl-carrier protein]  (cytosol)
   Genes: G_I3242_09035

77. enoyl-[acyl-carrier-protein] reductase (NADH) (n-C18:0) (EAR180x), EC 1.3.1.9
   H+ + NADH + trans-octadec-2-enoyl-[acyl-carrier protein] -> NAD+ + Octadecanoyl-ACP (n-C18:0ACP)  (cytosol)
   Genes: G_I3242_09035

78. enoyl-[acyl-carrier-protein] reductase (NADPH) (n-C18:0) (EAR180y), EC 1.3.1.10
   H+ + NADPH + trans-octadec-2-enoyl-[acyl-carrier protein] -> NADP+ + Octadecanoyl-ACP (n-C18:0ACP)  (cytosol)
   Genes: G_I3242_09035

79. fatty-acyl-ACP synthase (n-C18:2ACP) (FAS182ACP_BIF)
   H+ + Malonyl-[acyl-carrier protein] + Palmitoyl-ACP (n-C16:0ACP) -> H2O + CO2 + acyl carrier protein + Octadecynoyl-ACP (n-C18:2ACP)  (cytosol)
   Genes: G_I3242_09035

80. enoyl-[acyl-carrier-protein] reductase (NADPH) (n-C16:0) (EAR160y), EC 1.3.1.10
   H+ + NADPH + trans-Hexadec-2-enoyl-[acyl-carrier protein] -> NADP+ + Palmitoyl-ACP (n-C16:0ACP)  (cytosol)
   Genes: G_I3242_09035

81. enoyl-[acyl-carrier-protein] reductase (NADPH) (n-C14:0) (EAR140y), EC 1.3.1.10
   H+ + NADPH + trans-Tetradec-2-enoyl-[acyl-carrier protein] -> NADP+ + Myristoyl-ACP (n-C14:0ACP)  (cytosol)
   Genes: G_I3242_09035

82. enoyl-[acyl-carrier-protein] reductase (NADPH) (n-C12:0) (EAR120y), EC 1.3.1.10
   H+ + NADPH + trans-Dodec-2-enoyl-[acyl-carrier protein] -> NADP+ + Dodecanoyl-ACP (n-C12:0ACP)  (cytosol)
   Genes: G_I3242_09035

83. enoyl-[acyl-carrier-protein] reductase (NADPH) (n-C10:0) (EAR100y), EC 1.3.1.10
   H+ + NADPH + trans-Dec-2-enoyl-[acyl-carrier protein] -> NADP+ + Decanoyl-ACP (n-C10:0ACP)  (cytosol)
   Genes: G_I3242_09035

84. enoyl-[acyl-carrier-protein] reductase (NADPH) (n-C8:0) (EAR80y), EC 1.3.1.10
   H+ + NADPH + trans-Oct-2-enoyl-[acyl-carrier protein] -> NADP+ + Octanoyl-ACP (n-C8:0ACP)  (cytosol)
   Genes: G_I3242_09035

85. enoyl-[acyl-carrier-protein] reductase (NADPH) (n-C6:0) (EAR60y), EC 1.3.1.10
   H+ + NADPH + trans-Hex-2-enoyl-[acyl-carrier protein] -> NADP+ + Hexanoyl-ACP (n-C6:0ACP)  (cytosol)
   Genes: G_I3242_09035

86. enoyl-[acyl-carrier-protein] reductase (NADPH) (n-C4:0) (EAR40y), EC 1.3.1.10
   H+ + NADPH + But-2-enoyl-[acyl-carrier protein] -> NADP+ + Butyryl-ACP (n-C4:0ACP)  (cytosol)
   Genes: G_I3242_09035

87. b-ketoacyl synthetase (Iso-C14:0) (KAS1), EC 2.3.1.41
   14 H+ + 10 NADPH + Isobutyryl-CoA + 5 Malonyl-CoA -> 4 H2O + 10 NADP+ + 6 CoA + 5 CO2 + Fatty acid (Iso-C14:0)  (cytosol)
   Genes: G_I3242_09035

88. fatty acid CoA ligase Iso C140 (FACOAL140_iso), EC 6.2.1.3
   ATP + CoA + Fatty acid (Iso-C14:0) <-> AMP + Diphosphate + Iso C140 CoA  (cytosol)
   Genes: G_I3242_03945 or G_I3242_07885 or G_I3242_01810 or G_I3242_05935

89. myo-inositol 1-phosphatase (MI1PP), EC 3.1.3.25
   H2O + 1D-myo-Inositol 1-phosphate -> Phosphate + myo-Inositol  (cytosol)
   Genes: G_I3242_07655

90. UDPgalactopyranose mutase (UDPGALM), EC 5.4.99.9
   UDPgalactose -> UDP-D-galacto-1,4-furanose  (cytosol)
   Genes: G_I3242_09325

91. dTDP-4-dehydrorhamnose reductase (TDPDRR), EC 1.1.1.133
   H+ + NADPH + dTDP-4-dehydro-6-deoxy-L-mannose -> NADP+ + dTDP-L-rhamnose  (cytosol)
   Genes: G_I3242_09415

92. dTDPglucose 4,6-dehydratase (TDPGDH), EC 4.2.1.46
   dTDPglucose -> H2O + dTDP-4-dehydro-6-deoxy-D-glucose  (cytosol)
   Genes: G_I3242_09425

93. fatty acid CoA ligase (tetradecanoate) (FACOAL140), EC 6.2.1.3
   ATP + CoA + tetradecanoate (n-C14:0) <-> AMP + Diphosphate + Tetradecanoyl-CoA (n-C14:0CoA)  (cytosol)
   Genes: G_I3242_03945 or G_I3242_07885 or G_I3242_01810 or G_I3242_05935

94. fatty-acid-CoA thioesterase (tetradecanoate) (FACOAE140), EC 3.1.2.-
   H2O + Tetradecanoyl-CoA (n-C14:0CoA) -> H+ + CoA + tetradecanoate (n-C14:0)  (cytosol)
   Genes: G_I3242_08195

95. fatty acid CoA ligase (hexadecanoate) (FACOAL160), EC 6.2.1.3
   ATP + CoA + Hexadecanoate (n-C16:0) <-> AMP + Diphosphate + Palmitoyl-CoA (n-C16:0CoA)  (cytosol)
   Genes: G_I3242_03945 or G_I3242_07885 or G_I3242_01810 or G_I3242_05935

96. fatty-acid-CoA thioesterase (hexadecanoate) (FACOAE160), EC 3.1.2.-
   H2O + Palmitoyl-CoA (n-C16:0CoA) -> H+ + CoA + Hexadecanoate (n-C16:0)  (cytosol)
   Genes: G_I3242_08195

97. fatty acid CoA ligase hexadecenoate (FACOAL161), EC 6.2.1.3
   ATP + CoA + Hexadecenoate (n-C16:1) <-> AMP + Diphosphate + Hexadecenoyl-CoA (n-C16:1CoA)  (cytosol)
   Genes: G_I3242_03945 or G_I3242_07885 or G_I3242_01810 or G_I3242_05935

98. fatty-acid-CoA thioesterase (hexadecenoate) (FACOAE161), EC 3.1.2.-
   H2O + Hexadecenoyl-CoA (n-C16:1CoA) -> H+ + CoA + Hexadecenoate (n-C16:1)  (cytosol)
   Genes: G_I3242_08195

99. fatty acid CoA ligase octadecenoate (FACOAL181), EC 6.2.1.3
   ATP + CoA + octadecenoate (n-C18:1) <-> AMP + Diphosphate + Octadecenoyl-CoA (n-C18:1CoA)  (cytosol)
   Genes: G_I3242_03945 or G_I3242_07885 or G_I3242_01810 or G_I3242_05935

100. fatty-acid-CoA thioesterase (octadecenoate) (FACOAE181), EC 3.1.2.-
   H2O + Octadecenoyl-CoA (n-C18:1CoA) -> H+ + CoA + octadecenoate (n-C18:1)  (cytosol)
   Genes: G_I3242_08195

101. fatty acid CoA ligase (octadecynoate) (FACOAL182), EC 6.2.1.3
   ATP + CoA + octadecadienoate (n-C18:2) <-> AMP + Diphosphate + Octadecynoyl-CoA (n-C18:2CoA)  (cytosol)
   Genes: G_I3242_03945 or G_I3242_07885 or G_I3242_01810 or G_I3242_05935

102. fatty-acid-CoA thioesterase (octadecynoate) (FACOAE182), EC 3.1.2.-
   H2O + Octadecynoyl-CoA (n-C18:2CoA) -> H+ + CoA + octadecadienoate (n-C18:2)  (cytosol)
   Genes: G_I3242_08195